One subsystem of AGORA2 Enterococcus faecalis Com 6, a genome-scale metabolic model of Enterococcus faecalis Com 6, version 2.01: 11 reactions and 1 gene.

1. Cobinamide adenyltransferase, EC 2.5.1.17
   ATP + Cobinamide + H+ <=> Adenosyl cobinamide + triphosphate(5-)  (cytosol)

2. Adenosyl cobinamide kinase, EC 2.7.1.156
   Adenosyl cobinamide + ATP => Adenosyl cobinamide phosphate + ADP + H+  (cytosol)

3. Adenosyl cobinamide phosphate guanyltransferase, EC 2.7.1.156
   Adenosyl cobinamide phosphate + GTP + H+ => Adenosine-GDP-cobinamide + Diphosphate  (cytosol)

4. Adenosylcobalamin 5-phosphate synthase, EC 3.1.3.73
   Adenosine-GDP-cobinamide + N1-(alpha-D-ribosyl)-5,6-dimethylbenzimidazole => Adenosylcobalamin + GMP + H+  (cytosol)

5. Oxygen Independent coproporphyrinogen-III oxidase, EC 1.3.99.22
   2 S-Adenosyl-L-methionine + Coproporphyrinogen III => 2 CO2 + 2 5-Deoxyadenosine + 2 L-methionine + Protoporphyrinogen IX  (cytosol)

6. protoporphyrinogen oxidase (anaerobic), EC 1.3.3.4
   3 Fumarate + Protoporphyrinogen IX => Protoporphyrin + 3 Succinate  (cytosol)

7. cob(I)yrinic acid a,c-diamide adenosyltransferase, EC 2.5.1.17
   ATP + Cob(I)yrinate a,c diamide + H+ => Adenosyl cobyrinate diamide + triphosphate(5-)  (cytosol)
   Genes: 1158634.3.1401_31.peg

8. alpha-ribazole 5-phosphate phosphatase, EC 3.1.3.-
   N1-(5-Phospho-alpha-D-ribosyl)-5,6-dimethylbenzimidazole + H2O => phosphate + N1-(alpha-D-ribosyl)-5,6-dimethylbenzimidazole  (cytosol)

9. uroporphyrinogen methyltransferase, EC 2.1.1.107
   2 S-Adenosyl-L-methionine + Uroporphyrinogen III => 2 S-Adenosyl-L-homocysteine + dihydrosirohydrochlorin + H+  (cytosol)

10. sirohydrochlorin dehydrogenase (NAD), EC 1.3.1.76, 2.1.1.107
   dihydrosirohydrochlorin + NAD+ => H+ + NADH + sirohydrochlorin  (cytosol)

11. sirohydrochlorin ferrochelatase, EC 2.1.1.107, 1.3.1.76, 4.99.1.4
   Fe2+ + sirohydrochlorin => 3 H+ + Siroheme  (cytosol)

Subsystem: Vitamin B12 metabolism